Starch and sucrose metabolism in Escherichia fergusonii ATCC 35469
Subsystem of Escherichia fergusonii ATCC 35469 (cgj-tang/MAMBO_MCMC_run), a genome-scale metabolic model of Escherichia fergusonii ATCC 35469. It holds 9 reactions and 8 genes.
The model file names no subsystems; reactions are grouped by the subsystem or pathway that their identifiers have in BiGG, VMH, KEGG or MetaCyc, so a group may be only a fragment of its pathway.

1. 1,4-beta-D-Glucan glucohydrolase, EC 3.2.1.21
   cellobiose + Water → 2 D-glucose  (cytosol)
   Genes: g.2499.peg.3111

2. beta-glucosidase (methyl-alpha-D-glucoside), EC 3.2.1.21
   Water + alpha-Methyl-D-glucoside ⇌ D-glucose + methanol  (cytosol)
   Genes: g.2499.peg.3111

3. beta-glucosidase, EC 3.2.1.21
   Water + beta-Methylglucoside ⇌ D-glucose + methanol  (cytosol)
   Genes: g.2499.peg.3111

4. 1,4-beta-D-Glucan glucohydrolase, reversible, EC 3.2.1.21
   cellobiose + Water ⇌ 2 beta D-glucose  (cytosol)
   Genes: g.2499.peg.3111 or g.2499.peg.1425

5. beta-glucoside kinase, cellobiose kinase
   ATP + cellobiose → 6-Phospho-beta-D-glucosyl-(1,4)-D-glucose + ADP + proton  (cytosol)
   Genes: g.2499.peg.630

6. alpha-glucosidase, EC 3.2.1.20
   Water + Maltose → 2 D-glucose  (cytosol)
   Genes: g.2499.peg.1780 or g.2499.peg.1885

7. maltose-6-phosphate hydrolase, EC 3.2.1.122
   Water + Maltose 6-phosphate → D-Glucose 6-phosphate + D-glucose  (cytosol)
   Genes: g.2499.peg.3861

8. UDPglucose pyrophosphohydrolase, EC 3.6.1.9
   Water + UDPglucose → D-Glucose 1-phosphate + 2 proton + UMP  (cytosol)
   Genes: g.2499.peg.3668

9. 3 phospho D glyceroyl phosphate alpha D glucose 1 phosphate 6 phosphotransferase
   3-Phospho-D-glyceroyl phosphate + D-Glucose 1-phosphate + 3 proton ⇌ 3-Phospho-D-glycerate + D-Glucose 1,6-bisphosphate  (cytosol)
   Genes: g.2499.peg.3000

Genes: g.2499.peg.3111, g.2499.peg.1425, g.2499.peg.630, g.2499.peg.3000, g.2499.peg.1780, g.2499.peg.1885, g.2499.peg.3861, g.2499.peg.3668